Model Exported from COBRA Toolbox (francescodc87/Multi-omics-study-of-Planobispora-rosea): Exchange and demand reactions
Organism: an organism or community that the file does not name
105 reactions.

Boundary reactions, cytoplasm, leaves the system: p-Cresol; Aminoacetaldehyde; E-3-carboxy-2-pentenedioate 6-methyl ester; Actinorhodin; Dialuric acid; L-ectoine; mycothiol (reduced); GE2270A.

Boundary reactions, extracellular, leaves the system: 1,4-alpha-D-glucan; 1-alpha-D-Galactosyl-myo-inositol; 2',3'-Cyclic AMP; 2',3'-Cyclic CMP; 2',3'-Cyclic GMP; 2',3'-Cyclic UMP; meso-2,6-Diaminoheptanedioate; 3'-AMP; 3'-cmp; 3'-GMP; 3'-UMP; 5-Dehydro-D-gluconate; 5-Methylthio-D-ribose; D-Arabinitol; O-Acetyl-L-serine; Agmatine; beta-Alanine; D-Alanine; L-Alanine; L-Arabinose; L-Arginine; L-Asparagine; L-Aspartate; Cellobiose; Coelichelin (unloaded); Cu+; L-Cysteine; Deoxyadenosine; dAMP; dCMP; Ferrioxamine B (unloaded); Ferrioxamine E (unloaded); dGMP; Dihydroxyacetone; dIMP; dUMP; Epimelibiose; Ferricoelichelin; Ferrioxamine B; Ferrioxamine E; sn-Glycero-3-phosphocholine; sn-Glycero-3-phosphoethanolamine; Glycerophosphoglycerol; sn-Glycero-3-phospho-1-inositol; Glycerophosphoserine; D-Galactonate; Galactosylglycerol; L-Glutamine; L-Glutamate; D-Glyceraldehyde; (R)-Glycerate; GMP; L-Histidine; L-Homoserine; L-Idonate; L-Isoleucine; IMP; D-Lactate; L-Lactate; L-alanine-D-glutamate; L-Leucine; Lipoate; L-Lysine; L-Lyxose; L-Malate; Maltoheptaose; Maltopentaose; Maltotetraose; Melibiitol; L-Methionine; Phenylacetaldehyde; L-Phenylalanine; (R)-Pantothenate; L-Proline; D-Ribose; D-Sorbitol; L-Serine; D-tartrate; L-Threonine; L-Tryptophan; tungstate; L-Tyrosine; UMP; L-Valine; Vanillate; Xanthosine 5'-phosphate; D-Xylose; N-Acetyl-L-Cysteine; Precursor Peptide GE2270; Leader Peptide GE2270; GE2270A; Porphobilinogen.

Boundary reactions, extracellular, both ways: D-Glucose.

Boundary reactions, cytoplasm, both ways: Porphobilinogen; Nicotinamide; Riboflavin.

Boundary reactions, extracellular, closed by default: Teichoic acids (25 repeating units) present in the biomass.